One subsystem of allOutput (diCenzo-GC/S_meliloti_pSymA_swapping), a genome-scale metabolic model of an organism or community that the file does not name: 7 reactions and 18 genes.
The model file names no subsystems; reactions are grouped by the subsystem or pathway that their identifiers have in BiGG, VMH, KEGG or MetaCyc, so a group may be only a fragment of its pathway.

1. ATP:D-glucose 6-phosphotransferase, EC 2.7.1.1, 2.7.1.2
   D-Glucose + ATP <=> ADP + D-glucose-6-phosphate  (cytosol)
   Genes: smc02835 or (smc02835)

2. 1D-myo-Inositol 3-phosphate phosphahydrolase, EC 3.1.3.25
   H2O + Inositol 3-phosphate => H+ + Phosphate + L-Inositol  (cytosol)
   Genes: (smc03994 or Annotation_Ak83.CDS.9297 or Annotation_Ak83.CDS.9489 or Annotation_Ak83.CDS.2120) or ((smc03994))

3. myo-Inositol:NAD+ 2-oxidoreductase, EC 1.1.1.18
   NAD + L-Inositol <=> NADH + H+ + 2-Inosose  (cytosol)
   Genes: Annotation_Ak83.CDS.10004

4. dTTP:alpha-D-glucose-1-phosphate thymidylyltransferase, EC 2.7.7.24
   Glucose-1-phosphate + TTP <=> PPi + dTDPglucose  (cytosol)
   Genes: Annotation_Ak83.CDS.10287 or ((Annotation_Ak83.CDS.10620))

5. dTDPglucose 4,6-hydro-lyase, EC 4.2.1.46
   dTDPglucose => H2O + dTDP-4-oxo-6-deoxy-D-glucose  (cytosol)
   Genes: (Annotation_Ak83.CDS.10285 or Annotation_Ak83.CDS.9416 or Annotation_Ak83.CDS.9951 or Annotation_Ak83.CDS.9207) or ((Annotation_Ak83.CDS.10622))

6. dTDP-4-dehydro-6-deoxy-D-glucose 3,5-epimerase, EC 5.1.3.13
   dTDP-4-oxo-6-deoxy-D-glucose <=> dTDP-4-oxo-L-rhamnose  (cytosol)
   Genes: (Annotation_Ak83.CDS.10286 or Annotation_Ak83.CDS.9949) or ((Annotation_Ak83.CDS.10621))

7. dTDP-6-deoxy-L-mannose:NADP+ 4-oxidoreductase, EC 1.1.1.133
   NADP + dTDP-rhamnose <=> NADPH + H+ + dTDP-4-oxo-L-rhamnose  (cytosol)
   Genes: Annotation_Ak83.CDS.10284 or ((Annotation_Ak83.CDS.10623))

Subsystem: Streptomycin biosynthesis